AGORA2 Streptococcus agalactiae GB00543: O-glycan degradation
Organism: Streptococcus agalactiae GB00543
4 reactions and 1 gene.

reaction | equation | compartment | EC | gene rule | PMID
GD1BS: GD1b synthase | CMP-N-acetyl-beta-neuraminate(2-) + ganglioside GM1 <-> CMP + GD1b + H+ | cytosol | - | SAG0326_RS114130 | -
GD2S: GD2 synthase | N-Acetyl-D-galactosaminyl-1,4-beta-N-acetylneuraminyl-2,3-alpha-D- galactosyl-1,4-beta-D-glucosylceramide + CMP-N-acetyl-beta-neuraminate(2-) <-> CMP + GD2 + H+ | cytosol | - | SAG0326_RS114130 | -
GQ1S: GQ1 synthase | CMP-N-acetyl-beta-neuraminate(2-) + GT1a <-> CMP + GQ1 + H+ | cytosol | - | SAG0326_RS114130 | -
GT1BS: GT1b synthase | CMP-N-acetyl-beta-neuraminate(2-) + N-acetylneuraminosyl-D-galactosyl-N-acetyl-D-galactosaminyl-(N-acetylneuraminosyl)-D-galactosyl-D-glucosylceramide dianion <-> CMP + GT1b + H+ | cytosol | - | SAG0326_RS114130 | -